A KEGG organism pathway
Organism: Aphis gossypii (cotton aphid) (Eukaryotes > Animals > Insects > other Insecta) (part 2 of 9)
Projected from a reference pathway through KEGG orthologs, so not all of it need apply to this organism.

Reaction sequence 5:
4. 2-Oxoglutarate + Enzyme N6-(lipoyl)lysine => [Dihydrolipoyllysine-residue succinyltransferase] S-succinyldihydrolipoyllysine. 2-Oxoglutarate + Thiamin diphosphate <=> 3-Carboxy-1-hydroxypropyl-ThPP + CO2 (R00621, EC 1.2.4.2). Catalysed by 2-oxoglutarate dehydrogenase E1 component: Nc73EF (114132765). Then: 3-Carboxy-1-hydroxypropyl-ThPP + Enzyme N6-(lipoyl)lysine <=> [Dihydrolipoyllysine-residue succinyltransferase] S-succinyldihydrolipoyllysine + Thiamin diphosphate (R03316, EC 1.2.4.2). Catalysed by 2-oxoglutarate dehydrogenase E1 component: Nc73EF. Alternatively: 2-Oxoglutarate + Enzyme N6-(lipoyl)lysine <=> [Dihydrolipoyllysine-residue succinyltransferase] S-succinyldihydrolipoyllysine + CO2 (R01700, EC 1.2.4.2). Catalysed by 2-oxoglutarate dehydrogenase E1 component: Nc73EF.
5. [Dihydrolipoyllysine-residue succinyltransferase] S-succinyldihydrolipoyllysine => Succinyl-CoA + Enzyme N6-(dihydrolipoyl)lysine. Succinyl-CoA + Enzyme N6-(dihydrolipoyl)lysine <=> CoA + [Dihydrolipoyllysine-residue succinyltransferase] S-succinyldihydrolipoyllysine (R02570, EC 2.3.1.61). Catalysed by 2-oxoglutarate dehydrogenase E2 component (dihydrolipoamide succinyltransferase): 114130770.
6. Enzyme N6-(dihydrolipoyl)lysine <=> Enzyme N6-(lipoyl)lysine. Enzyme N6-(dihydrolipoyl)lysine + NAD+ <=> Enzyme N6-(lipoyl)lysine + NADH + H+ (R07618, EC 1.8.1.4). Catalysed by dihydrolipoyl dehydrogenase: 114120659.
7. Succinyl-CoA <=> Succinate. GTP + Succinate + CoA <=> GDP + Orthophosphate + Succinyl-CoA (R00432, EC 6.2.1.4). Catalysed by succinyl-CoA synthetase alpha subunit: Scsalpha1 (114124358); succinyl-CoA synthetase beta subunit: ScsbetaA (114126540), 126551592, 126554880, 126555719. Alternatively: ITP + Succinate + CoA <=> IDP + Orthophosphate + Succinyl-CoA (R00727, EC 6.2.1.4). Catalysed by succinyl-CoA synthetase alpha subunit: Scsalpha1; succinyl-CoA synthetase beta subunit: ScsbetaA, 126551592, 126554880, 126555719.
8. Succinate <=> Fumarate. Quinone + Succinate <=> Hydroquinone + Fumarate (R02164, EC 1.3.5.1). Catalysed by succinate dehydrogenase (ubiquinone) flavoprotein subunit: SdhA (114131668); succinate dehydrogenase (ubiquinone) iron-sulfur subunit: 114119082; succinate dehydrogenase (ubiquinone) cytochrome b560 subunit: 114124407; succinate dehydrogenase (ubiquinone) membrane anchor subunit: SdhD (114125600).
9. Fumarate <=> (S)-Malate. (S)-Malate <=> Fumarate + H2O (R01082, EC 4.2.1.2). Catalysed by fumarate hydratase, class II: 114132905.
10. (S)-Malate <=> Oxaloacetate. (S)-Malate + NAD+ <=> Oxaloacetate + NADH + H+ (R00342, EC 1.1.1.37). Catalysed by malate dehydrogenase: Mdh1 (114126714); malate dehydrogenase: Mdh2 (114126059).

Reaction sequence 6:
1. beta-D-Glucose 6-phosphate <=> D-Glucono-1,5-lactone 6-phosphate. beta-D-Glucose 6-phosphate + NADP+ <=> D-Glucono-1,5-lactone 6-phosphate + NADPH + H+ (R02736, EC 1.1.1.363, 1.1.1.49). Catalysed by glucose-6-phosphate 1-dehydrogenase: Zw (114125017). Alternatively: beta-D-Glucose 6-phosphate + NAD+ <=> D-Glucono-1,5-lactone 6-phosphate + NADH + H+ (R10907, EC 1.1.1.363). Catalysed by glucose-6-phosphate 1-dehydrogenase: Zw.
2. D-Glucono-1,5-lactone 6-phosphate <=> 6-Phospho-D-gluconate. D-Glucono-1,5-lactone 6-phosphate + H2O <=> 6-Phospho-D-gluconate (R02035, EC 3.1.1.31). Catalysed by 6-phosphogluconolactonase: 114123394.
3. 6-Phospho-D-gluconate <=> D-Ribulose 5-phosphate. 6-Phospho-D-gluconate + NADP+ <=> D-Ribulose 5-phosphate + CO2 + NADPH + H+ (R01528, EC 1.1.1.44). Catalysed by 6-phosphogluconate dehydrogenase: Pgd (114124401). Alternatively: 6-Phospho-D-gluconate + NAD+ <=> D-Ribulose 5-phosphate + CO2 + NADH + H+ (R10221, EC 1.1.1.343). Catalysed by 6-phosphogluconate dehydrogenase: Pgd.
4. D-Ribulose 5-phosphate <=> D-Xylulose 5-phosphate (R01529, EC 5.1.3.1). Catalysed by ribulose-phosphate 3-epimerase: Rpe (114126335).
5. From the product of step 3: D-Ribulose 5-phosphate <=> D-Ribose 5-phosphate. D-Ribose 5-phosphate <=> D-Ribulose 5-phosphate (R01056, EC 5.3.1.6). Catalysed by ribose 5-phosphate isomerase A: Rpi (114126660).
6. D-Ribose 5-phosphate + D-Xylulose 5-phosphate <=> Sedoheptulose 7-phosphate + D-Glyceraldehyde 3-phosphate. Sedoheptulose 7-phosphate + D-Glyceraldehyde 3-phosphate <=> D-Ribose 5-phosphate + D-Xylulose 5-phosphate (R01641, EC 2.2.1.1). Catalysed by transketolase: 114128609.
7. Sedoheptulose 7-phosphate + D-Glyceraldehyde 3-phosphate <=> D-Erythrose 4-phosphate + D-Fructose 6-phosphate (R08575, EC 2.2.1.2). Catalysed by transaldolase: Taldo (114125169).
8. D-Erythrose 4-phosphate + D-Xylulose 5-phosphate <=> D-Fructose 6-phosphate + D-Glyceraldehyde 3-phosphate. D-Fructose 6-phosphate + D-Glyceraldehyde 3-phosphate <=> D-Erythrose 4-phosphate + D-Xylulose 5-phosphate (R01067, EC 2.2.1.1). Catalysed by transketolase: 114128609.
9. D-Fructose 6-phosphate <=> alpha-D-Glucose 6-phosphate. alpha-D-Glucose 6-phosphate <=> D-Fructose 6-phosphate (R13199, EC 5.3.1.9). Catalysed by glucose-6-phosphate isomerase: Pgi (114121412).
10. alpha-D-Glucose 6-phosphate <=> beta-D-Glucose 6-phosphate (R02739, EC 5.1.3.15, 5.3.1.9). Catalysed by glucose-6-phosphate 1-epimerase: 114130385; glucose-6-phosphate isomerase: Pgi.

Reaction sequence 7 (genes listed for only part of it):
1. 5-Phospho-alpha-D-ribose 1-diphosphate + L-Glutamine <=> 5-Phosphoribosylamine. 5-Phosphoribosylamine + Diphosphate + L-Glutamate <=> L-Glutamine + 5-Phospho-alpha-D-ribose 1-diphosphate + H2O (R01072, EC 2.4.2.14). Catalysed by amidophosphoribosyltransferase: 114121208.
2. 5-Phosphoribosylamine <=> 5'-Phosphoribosylglycinamide. ATP + 5-Phosphoribosylamine + Glycine <=> ADP + Orthophosphate + 5'-Phosphoribosylglycinamide (R04144, EC 6.3.4.13). Catalysed by phosphoribosylamine--glycine ligase / phosphoribosylglycinamide formyltransferase / phosphoribosylformylglycinamidine cyclo-ligase: Gart (114133025).
3. 5'-Phosphoribosylglycinamide <=> 5'-Phosphoribosyl-N-formylglycinamide. 10-Formyltetrahydrofolate + 5'-Phosphoribosylglycinamide <=> Tetrahydrofolate + 5'-Phosphoribosyl-N-formylglycinamide (R04325, EC 2.1.2.2). Catalysed by phosphoribosylamine--glycine ligase / phosphoribosylglycinamide formyltransferase / phosphoribosylformylglycinamidine cyclo-ligase: Gart.
4. 5'-Phosphoribosyl-N-formylglycinamide <=> 2-(Formamido)-N1-(5'-phosphoribosyl)acetamidine. ATP + 5'-Phosphoribosyl-N-formylglycinamide + L-Glutamine + H2O <=> ADP + Orthophosphate + 2-(Formamido)-N1-(5'-phosphoribosyl)acetamidine + L-Glutamate (R04463, EC 6.3.5.3). Catalysed by phosphoribosylformylglycinamidine synthase: Pfas (114123957).
5. 2-(Formamido)-N1-(5'-phosphoribosyl)acetamidine <=> Aminoimidazole ribotide. ATP + 2-(Formamido)-N1-(5'-phosphoribosyl)acetamidine <=> ADP + Orthophosphate + Aminoimidazole ribotide (R04208, EC 6.3.3.1). Catalysed by phosphoribosylamine--glycine ligase / phosphoribosylglycinamide formyltransferase / phosphoribosylformylglycinamidine cyclo-ligase: Gart.
6. Aminoimidazole ribotide <=> 5-Carboxyamino-1-(5-phospho-D-ribosyl)imidazole. Reaction R07404. No gene is listed for this step.
7. 5-Carboxyamino-1-(5-phospho-D-ribosyl)imidazole <=> 1-(5-Phospho-D-ribosyl)-5-amino-4-imidazolecarboxylate. Reaction R07405. No gene is listed for this step.
- Alternative to steps 6-7: Aminoimidazole ribotide <=> 1-(5-Phospho-D-ribosyl)-5-amino-4-imidazolecarboxylate. 1-(5-Phospho-D-ribosyl)-5-amino-4-imidazolecarboxylate <=> Aminoimidazole ribotide + CO2 (R04209, EC 4.1.1.21). Catalysed by phosphoribosylaminoimidazole carboxylase / phosphoribosylaminoimidazole-succinocarboxamide synthase: Paics (114121209).
8. 1-(5-Phospho-D-ribosyl)-5-amino-4-imidazolecarboxylate <=> 1-(5'-Phosphoribosyl)-5-amino-4-(N-succinocarboxamide)-imidazole. ATP + 1-(5-Phospho-D-ribosyl)-5-amino-4-imidazolecarboxylate + L-Aspartate <=> ADP + Orthophosphate + 1-(5'-Phosphoribosyl)-5-amino-4-(N-succinocarboxamide)-imidazole (R04591, EC 6.3.2.6). Catalysed by phosphoribosylaminoimidazole carboxylase / phosphoribosylaminoimidazole-succinocarboxamide synthase: Paics.
9. 1-(5'-Phosphoribosyl)-5-amino-4-(N-succinocarboxamide)-imidazole <=> 1-(5'-Phosphoribosyl)-5-amino-4-imidazolecarboxamide. 1-(5'-Phosphoribosyl)-5-amino-4-(N-succinocarboxamide)-imidazole <=> Fumarate + 1-(5'-Phosphoribosyl)-5-amino-4-imidazolecarboxamide (R04559, EC 4.3.2.2). Catalysed by adenylosuccinate lyase: 114120927, 126550734.
10. 1-(5'-Phosphoribosyl)-5-amino-4-imidazolecarboxamide <=> 1-(5'-Phosphoribosyl)-5-formamido-4-imidazolecarboxamide. 10-Formyltetrahydrofolate + 1-(5'-Phosphoribosyl)-5-amino-4-imidazolecarboxamide <=> Tetrahydrofolate + 1-(5'-Phosphoribosyl)-5-formamido-4-imidazolecarboxamide (R04560, EC 2.1.2.3). Catalysed by phosphoribosylaminoimidazolecarboxamide formyltransferase / IMP cyclohydrolase: 114125824.
11. 1-(5'-Phosphoribosyl)-5-formamido-4-imidazolecarboxamide <=> IMP. IMP + H2O <=> 1-(5'-Phosphoribosyl)-5-formamido-4-imidazolecarboxamide (R01127, EC 3.5.4.10). Catalysed by phosphoribosylaminoimidazolecarboxamide formyltransferase / IMP cyclohydrolase: 114125824.

Reaction sequence 8:
1. alpha-D-Glucose <=> alpha-D-Glucose 6-phosphate. ATP + alpha-D-Glucose <=> ADP + alpha-D-Glucose 6-phosphate (R01786, EC 2.7.1.1). Catalysed by hexokinase: 114130624, 114131288, Hex-A (126550295).
2. alpha-D-Glucose 6-phosphate <=> D-Fructose 6-phosphate. Reaction R13199 (Pgi), as in step 9 of reaction sequence 6.
3. D-Fructose 6-phosphate <=> D-Fructose 1,6-bisphosphate. ATP + D-Fructose 6-phosphate <=> ADP + D-Fructose 1,6-bisphosphate (R00756, EC 2.7.1.11). Catalysed by 6-phosphofructokinase 1: Pfk (114127082), 114133066.
4. D-Fructose 1,6-bisphosphate <=> Glycerone phosphate + D-Glyceraldehyde 3-phosphate (R01068, EC 4.1.2.13). Catalysed by fructose-bisphosphate aldolase, class I: Ald1 (114132634).
5. Glycerone phosphate <=> D-Glyceraldehyde 3-phosphate. D-Glyceraldehyde 3-phosphate <=> Glycerone phosphate (R01015, EC 5.3.1.1). Catalysed by triosephosphate isomerase (TIM): Tpi (114127894).
6. D-Glyceraldehyde 3-phosphate <=> 3-Phospho-D-glyceroyl phosphate. D-Glyceraldehyde 3-phosphate + Orthophosphate + NAD+ <=> 3-Phospho-D-glyceroyl phosphate + NADH + H+ (R01061, EC 1.2.1.12). Catalysed by glyceraldehyde 3-phosphate dehydrogenase (phosphorylating): 114124893, 114130423.
7. 3-Phospho-D-glyceroyl phosphate <=> 3-Phospho-D-glycerate. ATP + 3-Phospho-D-glycerate <=> ADP + 3-Phospho-D-glyceroyl phosphate (R01512, EC 2.7.2.3). Catalysed by phosphoglycerate kinase: Pgk (114125914).
8. 3-Phospho-D-glycerate <=> 2-Phospho-D-glycerate. 2-Phospho-D-glycerate <=> 3-Phospho-D-glycerate (R01518, EC 5.4.2.11). Catalysed by 2,3-bisphosphoglycerate-dependent phosphoglycerate mutase: 114124209, 114125986, 114126360.
9. 2-Phospho-D-glycerate <=> Phosphoenolpyruvate. 2-Phospho-D-glycerate <=> Phosphoenolpyruvate + H2O (R00658, EC 4.2.1.11). Catalysed by enolase 1/2/3: 114120306, 114120372.
10. Phosphoenolpyruvate <=> Pyruvate. ATP + Pyruvate <=> ADP + Phosphoenolpyruvate (R00200, EC 2.7.1.40). Catalysed by pyruvate kinase: 114125170, 114131414, 114131556.

Reaction sequence 9:
1. L-Leucine <=> 4-Methyl-2-oxopentanoate. L-Leucine + 2-Oxoglutarate <=> 4-Methyl-2-oxopentanoate + L-Glutamate (R01090, EC 2.6.1.42). Catalysed by branched-chain amino acid aminotransferase: Bcat (114131900).
2. 4-Methyl-2-oxopentanoate + Enzyme N6-(lipoyl)lysine => [Dihydrolipoyllysine-residue (2-methylpropanoyl)transferase] S-(3-methylbutanoyl)dihydrolipoyllysine. 4-Methyl-2-oxopentanoate + Thiamin diphosphate <=> 3-Methyl-1-hydroxybutyl-ThPP + CO2 (R07601, EC 1.2.4.4). Catalysed by 2-oxoisovalerate dehydrogenase E1 component subunit alpha: BckdhA (114119055); 2-oxoisovalerate dehydrogenase E1 component subunit beta: BckdhB (114120843). Then: 3-Methyl-1-hydroxybutyl-ThPP + Enzyme N6-(lipoyl)lysine <=> [Dihydrolipoyllysine-residue (2-methylpropanoyl)transferase] S-(3-methylbutanoyl)dihydrolipoyllysine + Thiamin diphosphate (R07602, EC 1.2.4.4). Catalysed by 2-oxoisovalerate dehydrogenase E1 component subunit alpha: BckdhA; 2-oxoisovalerate dehydrogenase E1 component subunit beta: BckdhB.
3. [Dihydrolipoyllysine-residue (2-methylpropanoyl)transferase] S-(3-methylbutanoyl)dihydrolipoyllysine <=> 3-Methylbutanoyl-CoA + Enzyme N6-(dihydrolipoyl)lysine. 3-Methylbutanoyl-CoA + Enzyme N6-(dihydrolipoyl)lysine <=> CoA + [Dihydrolipoyllysine-residue (2-methylpropanoyl)transferase] S-(3-methylbutanoyl)dihydrolipoyllysine (R04097, EC 2.3.1.168). Catalysed by 2-oxoisovalerate dehydrogenase E2 component (dihydrolipoyl transacylase): Dbct (114127952).
4. Enzyme N6-(dihydrolipoyl)lysine <=> Enzyme N6-(lipoyl)lysine. Reaction R07618 (114120659), as in step 6 of reaction sequence 5.
5. From the product of step 3: 3-Methylbutanoyl-CoA <=> 3-Methylcrotonyl-CoA. 3-Methylbutanoyl-CoA + FAD <=> 3-Methylcrotonyl-CoA + FADH2 (R04095, EC 1.3.8.4, 1.3.8.7). Catalysed by acyl-CoA dehydrogenase: Mcad; isovaleryl-CoA dehydrogenase: 114129620.
6. 3-Methylcrotonyl-CoA <=> 3-Methylglutaconyl-CoA. ATP + 3-Methylcrotonyl-CoA + HCO3- <=> ADP + Orthophosphate + 3-Methylglutaconyl-CoA (R04138, EC 6.4.1.4). Catalysed by 3-methylcrotonyl-CoA carboxylase alpha subunit: Mccc1 (114126259); 3-methylcrotonyl-CoA carboxylase beta subunit: Mccc2 (114120704).
7. 3-Methylglutaconyl-CoA <=> (S)-3-Hydroxy-3-methylglutaryl-CoA. (S)-3-Hydroxy-3-methylglutaryl-CoA <=> 3-Methylglutaconyl-CoA + H2O (R02085, EC 4.2.1.18). Catalysed by methylglutaconyl-CoA hydratase: 114130599.
8. (S)-3-Hydroxy-3-methylglutaryl-CoA <=> Acetoacetate. (S)-3-Hydroxy-3-methylglutaryl-CoA <=> Acetyl-CoA + Acetoacetate (R01360, EC 4.1.3.4). Catalysed by hydroxymethylglutaryl-CoA lyase: 114126224.

Reaction sequence 10:
1. Oxaloacetate <=> Phosphoenolpyruvate. GTP + Oxaloacetate <=> GDP + Phosphoenolpyruvate + CO2 (R00431, EC 4.1.1.32). Catalysed by phosphoenolpyruvate carboxykinase (GTP): 114121272. Alternatively: ITP + Oxaloacetate <=> IDP + Phosphoenolpyruvate + CO2 (R00726, EC 4.1.1.32). Catalysed by phosphoenolpyruvate carboxykinase (GTP): 114121272.
2. Phosphoenolpyruvate <=> 2-Phospho-D-glycerate. Reaction R00658 (114120306, 114120372), as in step 9 of reaction sequence 8.
3. 2-Phospho-D-glycerate <=> 3-Phospho-D-glycerate. Reaction R01518 (114124209, 114125986, 114126360), as in step 8 of reaction sequence 8.
4. 3-Phospho-D-glycerate <=> 3-Phospho-D-glyceroyl phosphate. Reaction R01512 (Pgk), as in step 7 of reaction sequence 8.
5. 3-Phospho-D-glyceroyl phosphate <=> D-Glyceraldehyde 3-phosphate. Reaction R01061 (114124893, 114130423), as in step 6 of reaction sequence 8.
6. D-Glyceraldehyde 3-phosphate <=> Glycerone phosphate. Reaction R01015 (Tpi), as in step 5 of reaction sequence 8.
7. Glycerone phosphate + D-Glyceraldehyde 3-phosphate <=> D-Fructose 1,6-bisphosphate. Reaction R01068 (Ald1), as in step 4 of reaction sequence 8.
8. D-Fructose 1,6-bisphosphate <=> D-Fructose 6-phosphate. D-Fructose 1,6-bisphosphate + H2O <=> D-Fructose 6-phosphate + Orthophosphate (R00762, EC 3.1.3.11). Catalysed by fructose-1,6-bisphosphatase I: fbp (114131816), 114131857.

Reaction sequence 11:
1. UDP-glucose <=> UDP-glucuronate. UDP-glucose + H2O + 2 NAD+ <=> UDP-glucuronate + 2 NADH + 2 H+ (R00286, EC 1.1.1.22). Catalysed by UDPglucose 6-dehydrogenase: sgl (114131598).
2. UDP-glucuronate <=> beta-D-Glucuronoside. UDP-glucuronate + ROH <=> UDP + beta-D-Glucuronoside (R01383, EC 2.4.1.17). Catalysed by glucuronosyltransferase: 114119536, 114120693, 114120701, 114120702, 114121380, 114121630, 114121631, 114121644, 114122387, 114122658, 114122849, 114122858, 114122920, 114124293, 114124294, 114126348, 114126400, 114127051, 114127654, 114127696, 114127703, 114128001, 114128095, 114128955, 114129598, 114130208, 114130710, 126548838.
3. beta-D-Glucuronoside <=> D-Glucuronate. H2O + beta-D-Glucuronoside <=> D-Glucuronate + Alcohol (R01478, EC 3.2.1.31). Catalysed by beta-glucuronidase: 114123789, 114131923.
4. D-Glucuronate <=> L-Gulonate. L-Gulonate + NADP+ <=> D-Glucuronate + NADPH + H+ (R01481, EC 1.1.1.2). Catalysed by alcohol dehydrogenase (NADP+): 114124071, 114124100.
5. L-Gulonate <=> 3-Dehydro-L-gulonate. L-Gulonate + NAD+ <=> 3-Dehydro-L-gulonate + NADH + H+ (R02640, EC 1.1.1.45). Catalysed by L-gulonate 3-dehydrogenase: Had1 (114126889).
6. 3-Dehydro-L-gulonate <=> L-Xylulose. 3-Dehydro-L-gulonate <=> L-Xylulose + CO2 (R01905, EC 4.1.1.34). Catalysed by dehydro-L-gulonate decarboxylase: 114130850.
7. L-Xylulose <=> Xylitol. Xylitol + NADP+ <=> L-Xylulose + NADPH + H+ (R01904, EC 1.1.1.10). Catalysed by L-xylulose reductase: 114128016, 114128017, 114132735.
8. Xylitol <=> D-Xylulose. Xylitol + NAD+ <=> D-Xylulose + NADH + H+ (R01896, EC 1.1.1.14). Catalysed by L-iditol 2-dehydrogenase: 114131026.
9. D-Xylulose <=> D-Xylulose 5-phosphate. ATP + D-Xylulose <=> ADP + D-Xylulose 5-phosphate (R01639, EC 2.7.1.17). Catalysed by xylulokinase: 114120813.

Reaction sequence 12:
1. ADP <=> dADP. dADP + Thioredoxin disulfide + H2O <=> Thioredoxin + ADP (R02017, EC 1.17.4.1). Catalysed by ribonucleoside-diphosphate reductase subunit M1: 114127098, 114129938, 114129957; ribonucleoside-diphosphate reductase subunit M2: 114122698, RnrS (114122873).
2. dADP <=> dATP. ATP + dADP <=> ADP + dATP (R01137, EC 2.7.4.6). Catalysed by nucleoside-diphosphate kinase: 114119306, 114123045, awd (114126706); adenylate/nucleoside-diphosphate kinase: 114127507.
3. New starting compound: GDP <=> dGDP. dGDP + Thioredoxin disulfide + H2O <=> GDP + Thioredoxin (R02019, EC 1.17.4.1). Catalysed by ribonucleoside-diphosphate reductase subunit M1: 114127098, 114129938, 114129957; ribonucleoside-diphosphate reductase subunit M2: 114122698, RnrS.
4. dGDP <=> dGTP. ATP + dGDP <=> ADP + dGTP (R01857, EC 2.7.4.6). Catalysed by nucleoside-diphosphate kinase: 114119306, 114123045, awd; adenylate/nucleoside-diphosphate kinase: 114127507.
5. New starting compound: CDP <=> dCDP. dCDP + Thioredoxin disulfide + H2O <=> Thioredoxin + CDP (R02024, EC 1.17.4.1). Catalysed by ribonucleoside-diphosphate reductase subunit M1: 114127098, 114129938, 114129957; ribonucleoside-diphosphate reductase subunit M2: 114122698, RnrS.
6. dCDP <=> dCTP. ATP + dCDP <=> ADP + dCTP (R02326, EC 2.7.4.6). Catalysed by nucleoside-diphosphate kinase: 114119306, 114123045, awd; adenylate/nucleoside-diphosphate kinase: 114127507.
7. New starting compound: UDP <=> dUDP. dUDP + Thioredoxin disulfide + H2O <=> Thioredoxin + UDP (R02018, EC 1.17.4.1). Catalysed by ribonucleoside-diphosphate reductase subunit M1: 114127098, 114129938, 114129957; ribonucleoside-diphosphate reductase subunit M2: 114122698, RnrS.
8. dUDP <=> dUTP. ATP + dUDP <=> ADP + dUTP (R02331, EC 2.7.4.6). Catalysed by nucleoside-diphosphate kinase: 114119306, 114123045, awd; adenylate/nucleoside-diphosphate kinase: 114127507.

Reaction sequence 13:
1. Glycine <=> 5-Aminolevulinate. Succinyl-CoA + Glycine <=> 5-Aminolevulinate + CoA + CO2 (R00830, EC 2.3.1.37). Catalysed by 5-aminolevulinate synthase: Alas (114132457).
2. 5-Aminolevulinate <=> Porphobilinogen. 2 5-Aminolevulinate <=> Porphobilinogen + 2 H2O (R00036, EC 4.2.1.24). Catalysed by porphobilinogen synthase: 114119723.
3. Porphobilinogen <=> Hydroxymethylbilane. 4 Porphobilinogen + H2O <=> Hydroxymethylbilane + 4 Ammonia (R00084, EC 2.5.1.61). Catalysed by hydroxymethylbilane synthase: l(3)02640 (114130521).
4. Hydroxymethylbilane <=> Uroporphyrinogen III. Hydroxymethylbilane <=> Uroporphyrinogen III + H2O (R03165, EC 4.2.1.75). Catalysed by uroporphyrinogen-III synthase: 114123817.
5. Uroporphyrinogen III <=> Coproporphyrinogen III. Uroporphyrinogen III <=> Coproporphyrinogen III + 4 CO2 (R03197, EC 4.1.1.37). Catalysed by uroporphyrinogen decarboxylase: Urod (114122567).
6. Coproporphyrinogen III <=> Protoporphyrinogen IX. Coproporphyrinogen III + Oxygen <=> Protoporphyrinogen IX + 2 CO2 + 2 H2O (R03220, EC 1.3.3.3). Catalysed by coproporphyrinogen III oxidase: Coprox (114131467).
7. Protoporphyrinogen IX <=> Protoporphyrin. Protoporphyrinogen IX + 3 Oxygen <=> Protoporphyrin + 3 Hydrogen peroxide (R03222, EC 1.3.3.4). Catalysed by protoporphyrinogen/coproporphyrinogen III oxidase: Ppox (114119696).
8. Protoporphyrin <=> Heme. Protoporphyrin + Fe2+ <=> Heme + 2 H+ (R00310, EC 4.98.1.1). Catalysed by protoporphyrin/coproporphyrin ferrochelatase: FeCH (114124316).

Reaction sequence 14:
1. Acetyl-CoA <=> Acetoacetyl-CoA. Reaction R00238 (Acat1, Acat2, yip2, Mtpbeta), as in step 28 of reaction sequence 2.
2. Acetoacetyl-CoA + Acetyl-CoA <=> (S)-3-Hydroxy-3-methylglutaryl-CoA. (S)-3-Hydroxy-3-methylglutaryl-CoA + CoA <=> Acetyl-CoA + H2O + Acetoacetyl-CoA (R01978, EC 2.3.3.10). Catalysed by hydroxymethylglutaryl-CoA synthase: 114123735, 114128935, 114132152.
3. (S)-3-Hydroxy-3-methylglutaryl-CoA <=> (R)-Mevalonate. (R)-Mevalonate + CoA + 2 NADP+ <=> (S)-3-Hydroxy-3-methylglutaryl-CoA + 2 NADPH + 2 H+ (R02082, EC 1.1.1.34). Catalysed by hydroxymethylglutaryl-CoA reductase (NADPH): Hmgcr (114121337).
4. (R)-Mevalonate <=> (R)-5-Phosphomevalonate. ATP + (R)-Mevalonate <=> ADP + (R)-5-Phosphomevalonate (R02245, EC 2.7.1.36). Catalysed by mevalonate kinase: 114121124.
5. (R)-5-Phosphomevalonate <=> (R)-5-Diphosphomevalonate. ATP + (R)-5-Phosphomevalonate <=> ADP + (R)-5-Diphosphomevalonate (R03245, EC 2.7.4.2). Catalysed by phosphomevalonate kinase: 114128497.
6. (R)-5-Diphosphomevalonate <=> Isopentenyl diphosphate. ATP + (R)-5-Diphosphomevalonate <=> ADP + Orthophosphate + Isopentenyl diphosphate + CO2 (R01121, EC 4.1.1.33). Catalysed by diphosphomevalonate decarboxylase: Mvd (114121236).
7. Isopentenyl diphosphate <=> Dimethylallyl diphosphate (R01123, EC 5.3.3.2). Catalysed by isopentenyl-diphosphate Delta-isomerase: Idi (114122895).

Reaction sequence 15:
1. Uracil <=> 5,6-Dihydrouracil. 5,6-Dihydrouracil + NADP+ <=> Uracil + NADPH + H+ (R00978, EC 1.3.1.2). Catalysed by dihydropyrimidine dehydrogenase (NADP+): su(r) (114132804).
2. 5,6-Dihydrouracil <=> 3-Ureidopropionate. 5,6-Dihydrouracil + H2O <=> 3-Ureidopropionate (R02269, EC 3.5.2.2). Catalysed by dihydropyrimidinase: CRMP (114122230).
3. 3-Ureidopropionate <=> beta-Alanine. 3-Ureidopropionate + H2O <=> beta-Alanine + CO2 + Ammonia (R00905, EC 3.5.1.6). Catalysed by beta-ureidopropionase: 114120795.
4. New starting compound: Thymine <=> (R)-5,6-Dihydrothymine. (R)-5,6-Dihydrothymine + NADP+ <=> Thymine + NADPH + H+ (R01415, EC 1.3.1.2). Catalysed by dihydropyrimidine dehydrogenase (NADP+): su(r).
5. (R)-5,6-Dihydrothymine <=> (R)-3-Ureidoisobutyrate. (R)-5,6-Dihydrothymine + H2O <=> (R)-3-Ureidoisobutyrate (R03055, EC 3.5.2.2). Catalysed by dihydropyrimidinase: CRMP.
6. (R)-3-Ureidoisobutyrate <=> (R)-3-Amino-2-methylpropanoate. (R)-3-Ureidoisobutyrate + H2O <=> (R)-3-Amino-2-methylpropanoate + CO2 + Ammonia (R04666, EC 3.5.1.6). Catalysed by beta-ureidopropionase: 114120795.

Reaction sequence 16 (genes listed for only part of it):
1. Geranylgeranyl diphosphate <=> Prephytoene diphosphate. 2 Geranylgeranyl diphosphate <=> Diphosphate + Prephytoene diphosphate (R02065, EC 2.5.1.32). Catalysed by 15-cis-phytoene synthase / lycopene beta-cyclase: 114125976, 114125977, 114125978, 114125983.
2. Prephytoene diphosphate <=> 15-cis-Phytoene. Prephytoene diphosphate <=> Diphosphate + 15-cis-Phytoene (R04218, EC 2.5.1.32). Catalysed by 15-cis-phytoene synthase / lycopene beta-cyclase: 114125976, 114125977, 114125978, 114125983.
3. 15-cis-Phytoene <=> 15,9'-dicis-Phytofluene. Reaction R09653. No gene is listed for this step.
4. 15,9'-dicis-Phytofluene <=> 9,15,9'-tricis-zeta-Carotene. Reaction R09654. No gene is listed for this step.
5. 9,15,9'-tricis-zeta-Carotene <=> 9,9'-dicis-zeta-Carotene. Reaction R09655. No gene is listed for this step.
6. 9,9'-dicis-zeta-Carotene <=> 7,9,9'-tricis-Neurosporene. Reaction R09656. No gene is listed for this step.
7. 7,9,9'-tricis-Neurosporene <=> 7,9,7',9'-tetracis-Lycopene. Reaction R09658. No gene is listed for this step.
8. 7,9,7',9'-tetracis-Lycopene <=> Lycopene. Reaction R07512. No gene is listed for this step.
9. From the product of step 2: 15-cis-Phytoene <=> all-trans-Phytofluene. 15-cis-Phytoene + Acceptor <=> all-trans-Phytofluene + Reduced acceptor (R09692, EC 1.3.99.30). Catalysed by phytoene desaturase (3,4-didehydrolycopene-forming): 114125979, 126548864.
10. all-trans-Phytofluene <=> all-trans-zeta-Carotene. all-trans-Phytofluene + Acceptor <=> all-trans-zeta-Carotene + Reduced acceptor (R04787, EC 1.3.99.30). Catalysed by phytoene desaturase (3,4-didehydrolycopene-forming): 114125979, 126548864.
11. all-trans-zeta-Carotene <=> all-trans-Neurosporene. all-trans-zeta-Carotene + Reduced acceptor + Oxygen <=> all-trans-Neurosporene + 2 H2O + Acceptor (R04798, EC 1.3.99.30). Catalysed by phytoene desaturase (3,4-didehydrolycopene-forming): 114125979, 126548864.
12. all-trans-Neurosporene <=> Lycopene. all-trans-Neurosporene + Reduced acceptor + Oxygen <=> Lycopene + Acceptor + 2 H2O (R04800, EC 1.3.99.30). Catalysed by phytoene desaturase (3,4-didehydrolycopene-forming): 114125979, 126548864.

Reaction sequence 17:
1. GTP <=> Formamidopyrimidine nucleoside triphosphate. GTP + H2O <=> Formamidopyrimidine nucleoside triphosphate (R00428, EC 3.5.4.16). Catalysed by GTP cyclohydrolase IA: Pu (114123393).
2. Formamidopyrimidine nucleoside triphosphate <=> 2,5-Diaminopyrimidine nucleoside triphosphate. Formamidopyrimidine nucleoside triphosphate + H2O <=> 2,5-Diaminopyrimidine nucleoside triphosphate + Formate (R05046, EC 3.5.4.16). Catalysed by GTP cyclohydrolase IA: Pu.
3. 2,5-Diaminopyrimidine nucleoside triphosphate <=> 2,5-Diamino-6-(5'-triphosphoryl-3',4'-trihydroxy-2'-oxopentyl)-amino-4-oxopyrimidine (R05048, EC 3.5.4.16). Catalysed by GTP cyclohydrolase IA: Pu.
4. 2,5-Diamino-6-(5'-triphosphoryl-3',4'-trihydroxy-2'-oxopentyl)-amino-4-oxopyrimidine <=> 7,8-Dihydroneopterin 3'-triphosphate. 7,8-Dihydroneopterin 3'-triphosphate + H2O <=> 2,5-Diamino-6-(5'-triphosphoryl-3',4'-trihydroxy-2'-oxopentyl)-amino-4-oxopyrimidine (R04639, EC 3.5.4.16). Catalysed by GTP cyclohydrolase IA: Pu.
5. 7,8-Dihydroneopterin 3'-triphosphate <=> 6-Pyruvoyltetrahydropterin. 7,8-Dihydroneopterin 3'-triphosphate <=> 6-Pyruvoyltetrahydropterin + Triphosphate (R04286, EC 4.2.3.12). Catalysed by 6-pyruvoyltetrahydropterin/6-carboxytetrahydropterin synthase: purple (114129974).
6. 6-Pyruvoyltetrahydropterin <=> Tetrahydrobiopterin. Tetrahydrobiopterin + 2 NADP+ <=> 6-Pyruvoyltetrahydropterin + 2 NADPH + 2 H+ (R08208, EC 1.1.1.153). Catalysed by sepiapterin reductase: 114131295, 114131296.

Reaction sequence 18:
1. UDP <=> dUDP. Reaction R02018 (114127098, 114129938, 114129957, 114122698, RnrS), as in step 7 of reaction sequence 12.
2. dUDP <=> dUTP. Reaction R02331 (114119306, 114123045, awd, 114127507), as in step 8 of reaction sequence 12.
3. dUTP <=> dUMP. dUTP + H2O <=> dUMP + Diphosphate (R02100, EC 3.6.1.23). Catalysed by dUTP diphosphatase: dUTPase (114122931).
4. dUMP <=> dTMP. dUMP + 5,10-Methylenetetrahydrofolate <=> Dihydrofolate + dTMP (R02101, EC 2.1.1.45). Catalysed by thymidylate synthase: 114130631, 114130634.
5. dTMP <=> dTDP. ATP + dTMP <=> ADP + dTDP (R02094, EC 2.7.4.9). Catalysed by dTMP kinase: 114127665.
6. dTDP <=> dTTP. ATP + dTDP <=> ADP + dTTP (R02093, EC 2.7.4.6). Catalysed by nucleoside-diphosphate kinase: 114119306, 114123045, awd; adenylate/nucleoside-diphosphate kinase: 114127507.

Reaction sequence 19:
1. IMP <=> Xanthosine 5'-phosphate. IMP + NAD+ + H2O <=> Xanthosine 5'-phosphate + NADH + H+ (R01130, EC 1.1.1.205). Catalysed by IMP dehydrogenase: ras (114132566).
2. Xanthosine 5'-phosphate <=> GMP. ATP + Xanthosine 5'-phosphate + Ammonia <=> AMP + Diphosphate + GMP (R01230, EC 6.3.5.2). Catalysed by GMP synthase (glutamine-hydrolysing): bur (114132825). Alternatively: ATP + Xanthosine 5'-phosphate + L-Glutamine + H2O <=> AMP + Diphosphate + GMP + L-Glutamate (R01231, EC 6.3.5.2). Catalysed by GMP synthase (glutamine-hydrolysing): bur.
3. GMP <=> GDP. ATP + GMP <=> ADP + GDP (R00332, EC 2.7.4.8). Catalysed by guanylate kinase: 114126787.
4. GDP <=> GTP. ATP + GDP <=> ADP + GTP (R00330, EC 2.7.4.6). Catalysed by nucleoside-diphosphate kinase: 114119306, 114123045, awd; adenylate/nucleoside-diphosphate kinase: 114127507.

Reaction sequence 20:
1. UMP <=> UDP. ATP + UMP <=> ADP + UDP (R00158, EC 2.7.4.14). Catalysed by UMP-CMP kinase: Dak1 (114122669).
2. UDP <=> UTP. ATP + UDP <=> ADP + UTP (R00156, EC 2.7.4.6). Catalysed by nucleoside-diphosphate kinase: 114119306, 114123045, awd; adenylate/nucleoside-diphosphate kinase: 114127507.
3. UTP <=> CTP. ATP + UTP + Ammonia <=> ADP + Orthophosphate + CTP (R00571, EC 6.3.4.2). Catalysed by CTP synthase: Ctps (114128870). Alternatively: ATP + UTP + L-Glutamine + H2O <=> ADP + Orthophosphate + CTP + L-Glutamate (R00573, EC 6.3.4.2). Catalysed by CTP synthase: Ctps.
4. CTP <=> CDP. ATP + CDP <=> ADP + CTP (R00570, EC 2.7.4.6). Catalysed by nucleoside-diphosphate kinase: 114119306, 114123045, awd; adenylate/nucleoside-diphosphate kinase: 114127507.

Reaction sequence 21:
1. Tetrahydrofolate <=> 5,10-Methylenetetrahydrofolate. 5,10-Methylenetetrahydrofolate + Glycine + H2O <=> Tetrahydrofolate + L-Serine (R00945, EC 2.1.2.1). Catalysed by glycine hydroxymethyltransferase: Shmt (114130040).

Name of this pathway: Metabolic pathways - Aphis gossypii (cotton aphid)
KEGG pathway ags01100
